Cardiolipin Biosynthesis CL(20:4(5Z,8Z,11Z,14Z)/20:4(5Z,8Z,11Z,14Z)/18:4(6Z,9Z,12Z,15Z)/16:0) (SMP0336275)

Organism: Mus musculus
Category: Metabolite Pathway / Metabolic

Summary
Cardiolipin (CL) is an important component of the inner mitochondrial membrane where it constitutes about 20% of the total lipid composition. It is essential for the optimal function of numerous enzymes that are involved in mitochondrial energy metabolism (Wikipedia). Cardiolipin biosynthesis occurs mainly in the mitochondria, but there also exists an alternative synthesis route for CDP-diacylglycerol that takes place in the endoplasmic reticulum. This second route may supplement this pathway. All membrane-localized enzymes are coloured dark green in the image. First, dihydroxyacetone phosphate (or glycerone phosphate) from glycolysis is used by the cytosolic enzyme glycerol-3-phosphate dehydrogenase [NAD(+)] to synthesize sn-glycerol 3-phosphate. Second, the mitochondrial outer membrane enzyme glycerol-3-phosphate acyltransferase esterifies an acyl-group to the sn-1 position of sn-glycerol 3-phosphate to form 1-acyl-sn-glycerol 3-phosphate (lysophosphatidic acid or LPA). Third, the enzyme 1-acyl-sn-glycerol-3-phosphate acyltransferase converts LPA into phosphatidic acid (PA or 1,2-diacyl-sn-glycerol 3-phosphate) by esterifying an acyl-group to the sn-2 position of the glycerol backbone. PA is then transferred to the inner mitochondrial membrane to continue cardiolipin synthesis. Fourth, magnesium-dependent phosphatidate cytidylyltransferase catalyzes the conversion of PA into CDP-diacylglycerol. Fifth, CDP-diacylglycerol--glycerol-3-phosphate 3-phosphatidyltransferase synthesizes phosphatidylglycerophosphate (PGP). Sixth, phosphatidylglycerophosphatase and protein-tyrosine phosphatase dephosphorylates PGP to form phosphatidylglycerol (PG). Last, cardiolipin synthase catalyzes the synthesis of cardiolipin by transferring a phosphatidyl group from a second CDP-diacylglycerol to PG. It requires a divalent metal cation cofactor.

References
PMID 3027100, PMID 3755721, PMID 3015943, PMID 1721057, PMID 16682971, PMID 16141072